Organism: Bos taurus
Category: Metabolite Pathway / Metabolic
Propagated by homology from SMP0018770

## Description
A triglyceride (TG, triacylglycerol, TAG, or triacylglyceride) is an ester derived from glycerol and three fatty acids. Triglycerides are the main constituents of body fat in humans and other animals, as well as vegetable fat. They are also present in the blood to enable the bidirectional transference of adipose fat and blood glucose from the liver, and are a major component of human skin oils (Wikipedia). De novo biosynthesis of triglycerides is also known as the phosphatidic acid pathway, and it is mainly associated with the liver and adipose tissue. All membrane-localized enzymes are coloured dark green in the image. First, dihydroxyacetone phosphate (or glycerone phosphate) from glycolysis is used by the cytosolic enzyme glycerol-3-phosphate dehydrogenase [NAD(+)] to synthesize sn-glycerol 3-phosphate. Second, the mitochondrial outer membrane enzyme glycerol-3-phosphate acyltransferase esterifies an acyl-group to the sn-1 position of sn-glycerol 3-phosphate to form 1-acyl-sn-glycerol 3-phosphate (lysophosphatidic acid or LPA). The next three steps are localized to the endoplasmic reticulum membrane. The enzyme 1-acyl-sn-glycerol-3-phosphate acyltransferase converts LPA into phosphatidic acid (1,2-diacyl-sn-glycerol 3-phosphate) by esterifying an acyl-group to the sn-2 position of the glycerol backbone. Next, magnesium-dependent phosphatidate phosphatase catalyzes the conversion of phosphatidic acid into diacylglycerol. Last, the enzyme diacylglycerol O-acyltransferase synthesizes triacylglycerol from diacylglycerol and a fatty acyl-CoA.

## Reactions
1. NADH + Dihydroxyacetone phosphate + Hydrogen Ion => NAD + Glycerol 3-phosphate; catalysed by Glycerol-3-phosphate dehydrogenase [NAD(+)], cytoplasmic (GPD1)
2. Stearoyl-CoA + Glycerol 3-phosphate => Coenzyme A + LPA(18:0/0:0); catalysed by Dihydroxyacetone phosphate acyltransferase (GNPAT)
3. Transport: LPA(18:0/0:0) [Mitochondrial Outer Membrane] => LPA(18:0/0:0) [Endoplasmic Reticulum Membrane]
4. LPA(18:0/0:0) + Eicosatetraenoyl-CoA => Coenzyme A + PA(18:0/20:4(8Z,11Z,14Z,17Z)); catalysed by 1-acyl-sn-glycerol-3-phosphate acyltransferase alpha (AGPAT1)
5. Water + PA(18:0/20:4(8Z,11Z,14Z,17Z)) => DG(18:0/20:4(8Z,11Z,14Z,17Z)/0:0) + Phosphate; catalysed by Lipin 1 (LPIN1)
6. DG(18:0/20:4(8Z,11Z,14Z,17Z)/0:0) + Tetracosanoyl-CoA => Coenzyme A + TG(18:0/20:4(8Z,11Z,14Z,17Z)/24:0); catalysed by Diacylglycerol O-acyltransferase 1 (DGAT1)

## Linked pathways
Glycolysis via Dihydroxyacetone phosphate

## Proteins
Glycerol-3-phosphate dehydrogenase [NAD(+)], cytoplasmic (GPD1, Q5EA88); Dihydroxyacetone phosphate acyltransferase (GNPAT, A4IF87); Lipin 1 (LPIN1, E1BPE8); Diacylglycerol O-acyltransferase 1 (DGAT1, Q8MK44); 1-acyl-sn-glycerol-3-phosphate acyltransferase alpha (AGPAT1, Q95JH2)

## Metabolites
Coenzyme A; DG(18:0/20:4(8Z,11Z,14Z,17Z)/0:0); Dihydroxyacetone phosphate; Eicosatetraenoyl-CoA; Glycerol 3-phosphate; Hydrogen Ion; LPA(18:0/0:0); NAD; NADH; PA(18:0/20:4(8Z,11Z,14Z,17Z)); Phosphate; Stearoyl-CoA; TG(18:0/20:4(8Z,11Z,14Z,17Z)/24:0); Tetracosanoyl-CoA; Water

## References
PMID 8944226, PMID 16305752, PMID 11860120, PMID 19393038, PMID 11827942, PMID 12077321

Pathway: De Novo Triacylglycerol Biosynthesis TG(18:0/20:4(8Z,11Z,14Z,17Z)/24:0) (SMP0074792, PW075808)